Exopolysaccharide biosynthesis - Citrobacter sp. FDAARGOS_156
KEGG pathway cif00543
Organism: Citrobacter sp. FDAARGOS_156 (Prokaryotes > Bacteria > Enterobacteria > Citrobacter)
Derived from the reference map by orthology, which does not show that the pathway is active here.
Class: Metabolism > Glycan biosynthesis and metabolism

Genes:
  AL515_09745: undecaprenyl-phosphate glucose phosphotransferase [K03606; EC 2.7.8.31]
  AL515_09735: colanic acid biosynthesis glycosyltransferase WcaI [K03208]
  wcaF (AL515_09715): colanic acid biosynthesis acetyltransferase WcaF [K03818; EC 2.3.1.-]
  wcaE (AL515_09710): colanic acid biosynthesis glycosyltransferase WcaE [K13683; EC 2.4.-.-]
  wcaC (AL515_09700): colanic acid biosynthesis glycosyltransferase WcaC [K13684; EC 2.4.-.-]
  AL515_09695: colanic acid biosynthesis glycosyltransferase WcaA [K25875]
  wcaL (AL515_09760): colanic acid biosynthesis glycosyltransferase WcaL [K16703; EC 2.4.-.-]
  wcaK (AL515_09755): colanic acid biosynthesis pyruvyl transferase WcaK [K16710]
  AL515_01590: UDP-N-acetylglucosamine--undecaprenyl-phosphate N-acetylglucosaminephosphotransferase [K02851; EC 2.7.8.33, 2.7.8.35]
  AL515_01645: lipopolysaccharide N-acetylmannosaminouronosyltransferase [K02852; EC 2.4.1.180]
  AL515_01635: TDP-N-acetylfucosamine:lipid II N-acetylfucosaminyltransferase [K12582; EC 2.4.1.325]
  AL515_18920: poly-beta-1,6 N-acetyl-D-glucosamine synthase [K11936; EC 2.4.1.-]
  pgaD (AL515_18915): poly-beta-1,6-N-acetyl-D-glucosamine biosynthesis protein PgaD [K11937]
  AL515_00575: serine O-acetyltransferase [K00640; EC 2.3.1.30]
